phaeogem Ectocarpus sp3 FEMALE: chitin biosynthesis
Organism: Ectocarpus
3 reactions and 22 genes.

reaction | equation | compartment | EC | gene rule | PMID
PGLUCISOM-RXN: beta-D-Glucose 6-phosphate ketol-isomerase | α-D-glucose 6-phosphate <=> β-D-fructofuranose 6-phosphate | cytosol | - | (Ecto_sp3_F_contig8955_17118_1) or (Ecto_sp3_F_contig14056_2990_1) or (Ecto_sp3_F_contig3185_9248_1) or (Ecto_sp3_F_contig8955_17118_1 and Ecto_sp3_F_contig3185_9248_1) | -
PHOSPHOGLUCMUT-RXN: alpha-D-Glucose 1-phosphate 1,6-phosphomutase | α-D-glucopyranose 1-phosphate <=> D-glucopyranose 6-phosphate | cytosol | - | (Ecto_sp3_F_contig17384_4783_1 and Ecto_sp3_F_contig20458_6094_1) or (Ecto_sp3_F_contig288_8546_1) or (Ecto_sp3_F_contig47286_12038_1) or (Ecto_sp3_F_contig5285_12921_1) or (Ecto_sp3_F_contig20458_6094_1) or (Ecto_sp3_F_contig5260_12884_1) or (Ecto_sp3_F_contig51774_12765_1) or (Ecto_sp3_F_contig1_7_1) or (Ecto_sp3_F_contig17384_4783_1) or (Ecto_sp3_F_contig288_8546_1 and Ecto_sp3_F_contig51656_12749_1 and Ecto_sp3_F_contig47286_12038_1) | -
CHITIN-SYNTHASE-RXN: UDP-N-acetyl-D-glucosamine:chitin | UDP-N-acetyl-α-D-glucosamine + chitin => UDP + chitin | cytosol | - | (Ecto_sp3_F_contig6834_14918_1) or (Ecto_sp3_F_contig6765_14844_1) or (Ecto_sp3_F_contig2863_8505_1) or (Ecto_sp3_F_contig1_53_1) or (Ecto_sp3_F_contig5802_13705_1) or (Ecto_sp3_F_contig4447_11538_1) or (Ecto_sp3_F_contig60337_13998_1 and Ecto_sp3_F_contig8108_16298_1) or (Ecto_sp3_F_contig23506_7105_1) or (Ecto_sp3_F_contig23506_7105_1 and Ecto_sp3_F_contig6834_14918_1) or (Ecto_sp3_F_contig22225_6716_1) | -